Model Exported from COBRA Toolbox (emilpaulitz/PCM): terpenoid backbone biosynthesis, MEP/DOXP pathway
Organism: Arabidopsis thaliana
6 reactions and 4 genes.

- NADP+ + 2-C-Methyl-D-erythritol_4-phosphate <=> NADPH + H+, proton + 1-Deoxy-D-xylulose_5-phosphate in the chloroplast. 1-deoxy-D-xylulose-5-phosphate_isomeroreductase (EC 1.1.1.267), no gene assigned.
- Pyruvate + H+, proton + Glyceraldehyde 3-phosphate => CO2, carbon dioxide + 1-Deoxy-D-xylulose_5-phosphate in the chloroplast. 1-deoxy-D-xylulose-5-phosphate_synthase (EC 2.2.1.7), encoded by KI387_001267 or KI387_034266 or lcl_JAHRHJ020000001.1_prot_KAH9329159.1_1299.
- Cytidine triphosphate + H+, proton + 2-C-Methyl-D-erythritol_4-phosphate <=> Diphosphate, Pyrophosphate + 4-Cytidine_5-diphospho-2-C-methyl-D-erythritol in the chloroplast. 2-C-methyl-D-erythritol 4-phosphate cytidylyltransferase (EC 2.7.7.60), no gene assigned.
- Adenosine 5-triphosphate + 4-Cytidine_5-diphospho-2-C-methyl-D-erythritol => Adenosine 5-diphosphate + H+, proton + 2-Phospho-4-cytidine_5-diphospho-2-C-methyl-D-erythritol in the chloroplast. CDP-ME_kinase (EC 2.7.1.148), no gene assigned.
- H+, proton + 2 Reduced ferredoxin + 2-C-Methyl-D-erythritol 2 4-cyclodiphosphate => H2O, water + 2 Oxidized ferredoxin + [PR0101] 1-Hydroxy-2-methyl-2-butenyl_4-diphosphate in the chloroplast. (E)-4-hydroxy-3-methylbut-2-enyl-diphosphate synthase (EC 1.17.7.1), encoded by KI387_032425.
- [PR0101] Isopentenyl_diphosphate + Dimethylallyl_diphosphate => Diphosphate, Pyrophosphate + Geranyl_diphosphate in the chloroplast. dimethylallyltranstransferase_d0 (EC 2.5.1.1), no gene assigned.